A KEGG organism pathway
Organism: Bacillus anthracis Sterne (Prokaryotes > Bacteria > Bacilli > Bacillus)
Projected from a reference pathway through KEGG orthologs, so not all of it need apply to this organism.

[Reaction sequence 1]
1. Acetyl-[acyl-carrier protein] + Malonyl-[acyl-carrier protein] => Acetoacetyl-[acp]. Acetyl-[acyl-carrier protein] + Malonyl-[acyl-carrier protein] <=> Acetoacetyl-[acp] + CO2 + Acyl-carrier protein (R04355, EC 2.3.1.179). Catalysed by 3-oxoacyl-[acyl-carrier-protein] synthase II: BAS1096.
2. Acetoacetyl-[acp] => (3R)-3-Hydroxybutanoyl-[acyl-carrier protein]. (3R)-3-Hydroxybutanoyl-[acyl-carrier protein] + NADP+ <=> Acetoacetyl-[acp] + NADPH + H+ (R04533, EC 1.1.1.100). Catalysed by 3-oxoacyl-[acyl-carrier protein] reductase: BAS0174, BAS1712, BAS2979, BAS3138, BAS3188, BAS3349, BAS3635, BAS3702, BAS4522.
3. (3R)-3-Hydroxybutanoyl-[acyl-carrier protein] => But-2-enoyl-[acyl-carrier protein]. (3R)-3-Hydroxybutanoyl-[acyl-carrier protein] <=> But-2-enoyl-[acyl-carrier protein] + H2O (R04428, EC 4.2.1.59). Catalysed by 3-hydroxyacyl-[acyl-carrier-protein] dehydratase: BAS2701, BAS5116.
4. But-2-enoyl-[acyl-carrier protein] => Butyryl-[acp]. Butyryl-[acp] + NAD+ <=> But-2-enoyl-[acyl-carrier protein] + NADH + H+ (R04429, EC 1.3.1.9). Catalysed by enoyl-[acyl-carrier protein] reductase I: BAS1139. Alternatively: Butyryl-[acp] + NADP+ <=> But-2-enoyl-[acyl-carrier protein] + NADPH + H+ (R04430, EC 1.3.1.10). Catalysed by enoyl-[acyl-carrier protein] reductase I: BAS1139.
5. Butyryl-[acp] + Malonyl-[acyl-carrier protein] => 3-Oxohexanoyl-[acp]. Butyryl-[acp] + Malonyl-[acyl-carrier protein] <=> 3-Oxohexanoyl-[acp] + CO2 + Acyl-carrier protein (R04952, EC 2.3.1.179). Catalysed by 3-oxoacyl-[acyl-carrier-protein] synthase II: BAS1096.
6. 3-Oxohexanoyl-[acp] => (3R)-3-Hydroxyhexanoyl-[acyl-carrier protein]. (3R)-3-Hydroxyhexanoyl-[acyl-carrier protein] + NADP+ <=> 3-Oxohexanoyl-[acp] + NADPH + H+ (R04953, EC 1.1.1.100). Catalysed by 3-oxoacyl-[acyl-carrier protein] reductase: BAS0174, BAS1712, BAS2979, BAS3138, BAS3188, BAS3349, BAS3635, BAS3702, BAS4522.
7. (3R)-3-Hydroxyhexanoyl-[acyl-carrier protein] => trans-Hex-2-enoyl-[acp]. (3R)-3-Hydroxyhexanoyl-[acyl-carrier protein] <=> trans-Hex-2-enoyl-[acp] + H2O (R04954, EC 4.2.1.59). Catalysed by 3-hydroxyacyl-[acyl-carrier-protein] dehydratase: BAS2701, BAS5116.
8. trans-Hex-2-enoyl-[acp] => Hexanoyl-[acp]. Hexanoyl-[acp] + NAD+ <=> trans-Hex-2-enoyl-[acp] + NADH + H+ (R04955, EC 1.3.1.9). Catalysed by enoyl-[acyl-carrier protein] reductase I: BAS1139. Alternatively: Hexanoyl-[acp] + NADP+ <=> trans-Hex-2-enoyl-[acp] + NADPH + H+ (R04956, EC 1.3.1.10). Catalysed by enoyl-[acyl-carrier protein] reductase I: BAS1139.
9. Hexanoyl-[acp] + Malonyl-[acyl-carrier protein] => 3-Oxooctanoyl-[acp]. Hexanoyl-[acp] + Malonyl-[acyl-carrier protein] <=> 3-Oxooctanoyl-[acp] + CO2 + Acyl-carrier protein (R04957, EC 2.3.1.179). Catalysed by 3-oxoacyl-[acyl-carrier-protein] synthase II: BAS1096.
10. 3-Oxooctanoyl-[acp] => (3R)-3-Hydroxyoctanoyl-[acyl-carrier protein]. (3R)-3-Hydroxyoctanoyl-[acyl-carrier protein] + NADP+ <=> 3-Oxooctanoyl-[acp] + NADPH + H+ (R04536, EC 1.1.1.100). Catalysed by 3-oxoacyl-[acyl-carrier protein] reductase: BAS0174, BAS1712, BAS2979, BAS3138, BAS3188, BAS3349, BAS3635, BAS3702, BAS4522.
11. (3R)-3-Hydroxyoctanoyl-[acyl-carrier protein] => trans-Oct-2-enoyl-[acp]. (3R)-3-Hydroxyoctanoyl-[acyl-carrier protein] <=> trans-Oct-2-enoyl-[acp] + H2O (R04537, EC 4.2.1.59). Catalysed by 3-hydroxyacyl-[acyl-carrier-protein] dehydratase: BAS2701, BAS5116.
12. trans-Oct-2-enoyl-[acp] => Octanoyl-[acp]. Octanoyl-[acp] + NAD+ <=> trans-Oct-2-enoyl-[acp] + NADH + H+ (R04958, EC 1.3.1.9). Catalysed by enoyl-[acyl-carrier protein] reductase I: BAS1139. Alternatively: Octanoyl-[acp] + NADP+ <=> trans-Oct-2-enoyl-[acp] + NADPH + H+ (R04959, EC 1.3.1.10). Catalysed by enoyl-[acyl-carrier protein] reductase I: BAS1139.
13. Octanoyl-[acp] + Malonyl-[acyl-carrier protein] => 3-Oxodecanoyl-[acp]. Octanoyl-[acp] + Malonyl-[acyl-carrier protein] <=> 3-Oxodecanoyl-[acp] + CO2 + Acyl-carrier protein (R04960, EC 2.3.1.179). Catalysed by 3-oxoacyl-[acyl-carrier-protein] synthase II: BAS1096.
14. 3-Oxodecanoyl-[acp] => (3R)-3-Hydroxydecanoyl-[acyl-carrier protein]. (3R)-3-Hydroxydecanoyl-[acyl-carrier protein] + NADP+ <=> 3-Oxodecanoyl-[acp] + NADPH (R04534, EC 1.1.1.100). Catalysed by 3-oxoacyl-[acyl-carrier protein] reductase: BAS0174, BAS1712, BAS2979, BAS3138, BAS3188, BAS3349, BAS3635, BAS3702, BAS4522.
15. (3R)-3-Hydroxydecanoyl-[acyl-carrier protein] => trans-Dec-2-enoyl-[acp]. (3R)-3-Hydroxydecanoyl-[acyl-carrier protein] <=> trans-Dec-2-enoyl-[acp] + H2O (R04535, EC 4.2.1.59). Catalysed by 3-hydroxyacyl-[acyl-carrier-protein] dehydratase: BAS2701, BAS5116.
16. trans-Dec-2-enoyl-[acp] => Decanoyl-[acp]. Decanoyl-[acp] + NAD+ <=> trans-Dec-2-enoyl-[acp] + NADH + H+ (R04961, EC 1.3.1.9). Catalysed by enoyl-[acyl-carrier protein] reductase I: BAS1139. Alternatively: Decanoyl-[acp] + NADP+ <=> trans-Dec-2-enoyl-[acp] + NADPH + H+ (R04962, EC 1.3.1.10). Catalysed by enoyl-[acyl-carrier protein] reductase I: BAS1139.
17. Decanoyl-[acp] + Malonyl-[acyl-carrier protein] => 3-Oxododecanoyl-[acp]. Decanoyl-[acp] + Malonyl-[acyl-carrier protein] <=> 3-Oxododecanoyl-[acp] + CO2 + Acyl-carrier protein (R04963, EC 2.3.1.179). Catalysed by 3-oxoacyl-[acyl-carrier-protein] synthase II: BAS1096.
18. 3-Oxododecanoyl-[acp] => (3R)-3-Hydroxydodecanoyl-[acyl-carrier protein]. (3R)-3-Hydroxydodecanoyl-[acyl-carrier protein] + NADP+ <=> 3-Oxododecanoyl-[acp] + NADPH + H+ (R04964, EC 1.1.1.100). Catalysed by 3-oxoacyl-[acyl-carrier protein] reductase: BAS0174, BAS1712, BAS2979, BAS3138, BAS3188, BAS3349, BAS3635, BAS3702, BAS4522.
19. (3R)-3-Hydroxydodecanoyl-[acyl-carrier protein] => trans-Dodec-2-enoyl-[acp]. (3R)-3-Hydroxydodecanoyl-[acyl-carrier protein] <=> trans-Dodec-2-enoyl-[acp] + H2O (R04965, EC 4.2.1.59). Catalysed by 3-hydroxyacyl-[acyl-carrier-protein] dehydratase: BAS2701, BAS5116.
20. trans-Dodec-2-enoyl-[acp] => Dodecanoyl-[acyl-carrier protein]. Dodecanoyl-[acyl-carrier protein] + NAD+ <=> trans-Dodec-2-enoyl-[acp] + NADH + H+ (R04724, EC 1.3.1.9). Catalysed by enoyl-[acyl-carrier protein] reductase I: BAS1139. Alternatively: Dodecanoyl-[acyl-carrier protein] + NADP+ <=> trans-Dodec-2-enoyl-[acp] + NADPH + H+ (R04725, EC 1.3.1.10). Catalysed by enoyl-[acyl-carrier protein] reductase I: BAS1139.
21. Dodecanoyl-[acyl-carrier protein] + Malonyl-[acyl-carrier protein] => 3-Oxotetradecanoyl-[acp]. Dodecanoyl-[acyl-carrier protein] + Malonyl-[acyl-carrier protein] <=> 3-Oxotetradecanoyl-[acp] + CO2 + Acyl-carrier protein (R04726, EC 2.3.1.179). Catalysed by 3-oxoacyl-[acyl-carrier-protein] synthase II: BAS1096.
22. 3-Oxotetradecanoyl-[acp] => (3R)-3-Hydroxytetradecanoyl-[acyl-carrier protein]. (3R)-3-Hydroxytetradecanoyl-[acyl-carrier protein] + NADP+ <=> 3-Oxotetradecanoyl-[acp] + NADPH + H+ (R04566, EC 1.1.1.100). Catalysed by 3-oxoacyl-[acyl-carrier protein] reductase: BAS0174, BAS1712, BAS2979, BAS3138, BAS3188, BAS3349, BAS3635, BAS3702, BAS4522.
23. (3R)-3-Hydroxytetradecanoyl-[acyl-carrier protein] => trans-Tetradec-2-enoyl-[acp]. (3R)-3-Hydroxytetradecanoyl-[acyl-carrier protein] <=> trans-Tetradec-2-enoyl-[acp] + H2O (R04568, EC 4.2.1.59). Catalysed by 3-hydroxyacyl-[acyl-carrier-protein] dehydratase: BAS2701, BAS5116.
24. trans-Tetradec-2-enoyl-[acp] => Tetradecanoyl-[acp]. Tetradecanoyl-[acp] + NAD+ <=> trans-Tetradec-2-enoyl-[acp] + NADH + H+ (R04966, EC 1.3.1.9). Catalysed by enoyl-[acyl-carrier protein] reductase I: BAS1139. Alternatively: Tetradecanoyl-[acp] + NADP+ <=> trans-Tetradec-2-enoyl-[acp] + NADPH + H+ (R04967, EC 1.3.1.10). Catalysed by enoyl-[acyl-carrier protein] reductase I: BAS1139.
25. Tetradecanoyl-[acp] + Malonyl-[acyl-carrier protein] => 3-Oxohexadecanoyl-[acp]. Tetradecanoyl-[acp] + Malonyl-[acyl-carrier protein] <=> 3-Oxohexadecanoyl-[acp] + CO2 + Acyl-carrier protein (R04968, EC 2.3.1.179). Catalysed by 3-oxoacyl-[acyl-carrier-protein] synthase II: BAS1096.
26. 3-Oxohexadecanoyl-[acp] => (3R)-3-Hydroxypalmitoyl-[acyl-carrier protein]. (3R)-3-Hydroxypalmitoyl-[acyl-carrier protein] + NADP+ <=> 3-Oxohexadecanoyl-[acp] + NADPH + H+ (R04543, EC 1.1.1.100). Catalysed by 3-oxoacyl-[acyl-carrier protein] reductase: BAS0174, BAS1712, BAS2979, BAS3138, BAS3188, BAS3349, BAS3635, BAS3702, BAS4522.
27. (3R)-3-Hydroxypalmitoyl-[acyl-carrier protein] => trans-Hexadec-2-enoyl-[acp]. (3R)-3-Hydroxypalmitoyl-[acyl-carrier protein] <=> trans-Hexadec-2-enoyl-[acp] + H2O (R04544, EC 4.2.1.59). Catalysed by 3-hydroxyacyl-[acyl-carrier-protein] dehydratase: BAS2701, BAS5116.
28. trans-Hexadec-2-enoyl-[acp] => Hexadecanoyl-[acp]. Hexadecanoyl-[acp] + NAD+ <=> trans-Hexadec-2-enoyl-[acp] + NADH + H+ (R04969, EC 1.3.1.9). Catalysed by enoyl-[acyl-carrier protein] reductase I: BAS1139. Alternatively: Hexadecanoyl-[acp] + NADP+ <=> trans-Hexadec-2-enoyl-[acp] + NADPH + H+ (R04970, EC 1.3.1.10). Catalysed by enoyl-[acyl-carrier protein] reductase I: BAS1139.

[Reaction sequence 2 (genes listed for only part of it)]
1. Acetyl-CoA => Malonyl-CoA. ATP + Acetyl-CoA + HCO3- <=> ADP + Orthophosphate + Malonyl-CoA (R00742, EC 6.4.1.2). Catalysed by acetyl-CoA carboxylase, biotin carboxylase subunit: BAS2370, BAS4088; acetyl-CoA carboxylase carboxyl transferase subunit alpha: BAS4494; acetyl-CoA carboxylase carboxyl transferase subunit beta: BAS4495; acetyl-CoA carboxylase biotin carboxyl carrier protein: BAS2371, BAS4089.
2. Malonyl-CoA => Malonyl-[acyl-carrier protein]. Malonyl-CoA + Acyl-carrier protein <=> CoA + Malonyl-[acyl-carrier protein] (R01626, EC 2.3.1.39). Catalysed by [acyl-carrier-protein] S-malonyltransferase: BAS3703.
3. From the substrate of step 1: Acetyl-CoA => Acetyl-[acyl-carrier protein]. Reaction R01624. No gene is listed for this step.
4. Acetyl-[acyl-carrier protein] + Malonyl-[acyl-carrier protein] => Acetoacetyl-[acp]. Reaction R04355 (BAS1096), as in step 1 of reaction sequence 1.
* Alternative to steps 3-4: Acetyl-CoA + Malonyl-[acyl-carrier protein] => Acetoacetyl-[acp]. Acetyl-CoA + Malonyl-[acyl-carrier protein] <=> Acetoacetyl-[acp] + CoA + CO2 (R10707, EC 2.3.1.180). Catalysed by 3-oxoacyl-[acyl-carrier-protein] synthase III: BAS1095, BAS1691, BAS1791, BAS3018.

[Reaction sequence 3 (genes listed for only part of it)]
1. Palmitoyl-CoA => trans-Hexadec-2-enoyl-CoA. Reaction R01279. No gene is listed for this step.
2. trans-Hexadec-2-enoyl-CoA <=> (S)-3-Hydroxyhexadecanoyl-CoA. (S)-3-Hydroxyhexadecanoyl-CoA <=> trans-Hexadec-2-enoyl-CoA + H2O (R04738, EC 4.2.1.17). Catalysed by enoyl-CoA hydratase: BAS4420.
3. (S)-3-Hydroxyhexadecanoyl-CoA <=> 3-Oxopalmitoyl-CoA. (S)-3-Hydroxyhexadecanoyl-CoA + NAD+ <=> 3-Oxopalmitoyl-CoA + NADH + H+ (R04737, EC 1.1.1.35). Catalysed by 3-hydroxyacyl-CoA dehydrogenase: BAS4877.
4. 3-Oxopalmitoyl-CoA <=> Tetradecanoyl-CoA + Acetyl-CoA. Tetradecanoyl-CoA + Acetyl-CoA <=> CoA + 3-Oxopalmitoyl-CoA (R03991, EC 2.3.1.16). Catalysed by acetyl-CoA acyltransferase: BAS4876.
5. Tetradecanoyl-CoA => trans-Tetradec-2-enoyl-CoA. Reaction R03990. No gene is listed for this step.
6. trans-Tetradec-2-enoyl-CoA <=> (S)-3-Hydroxytetradecanoyl-CoA. (S)-3-Hydroxytetradecanoyl-CoA <=> trans-Tetradec-2-enoyl-CoA + H2O (R04740, EC 4.2.1.17). Catalysed by enoyl-CoA hydratase: BAS4420.
7. (S)-3-Hydroxytetradecanoyl-CoA <=> 3-Oxotetradecanoyl-CoA. (S)-3-Hydroxytetradecanoyl-CoA + NAD+ <=> 3-Oxotetradecanoyl-CoA + NADH (R04739, EC 1.1.1.35). Catalysed by 3-hydroxyacyl-CoA dehydrogenase: BAS4877.
8. 3-Oxotetradecanoyl-CoA <=> Lauroyl-CoA + Acetyl-CoA. Lauroyl-CoA + Acetyl-CoA <=> CoA + 3-Oxotetradecanoyl-CoA (R03858, EC 2.3.1.16). Catalysed by acetyl-CoA acyltransferase: BAS4876.
9. Lauroyl-CoA => 2-trans-Dodecenoyl-CoA. Reaction R03857. No gene is listed for this step.
10. 2-trans-Dodecenoyl-CoA <=> (S)-3-Hydroxydodecanoyl-CoA. (S)-3-Hydroxydodecanoyl-CoA <=> 2-trans-Dodecenoyl-CoA + H2O (R04170, EC 4.2.1.17). Catalysed by enoyl-CoA hydratase: BAS4420.
11. (S)-3-Hydroxydodecanoyl-CoA <=> 3-Oxododecanoyl-CoA. (S)-3-Hydroxydodecanoyl-CoA + NAD+ <=> 3-Oxododecanoyl-CoA + NADH + H+ (R04741, EC 1.1.1.35). Catalysed by 3-hydroxyacyl-CoA dehydrogenase: BAS4877.
12. 3-Oxododecanoyl-CoA <=> Decanoyl-CoA + Acetyl-CoA. Decanoyl-CoA + Acetyl-CoA <=> CoA + 3-Oxododecanoyl-CoA (R04742, EC 2.3.1.16). Catalysed by acetyl-CoA acyltransferase: BAS4876.
13. Decanoyl-CoA => trans-Dec-2-enoyl-CoA. Reaction R04754. No gene is listed for this step.
14. trans-Dec-2-enoyl-CoA <=> (S)-Hydroxydecanoyl-CoA. (S)-Hydroxydecanoyl-CoA <=> trans-Dec-2-enoyl-CoA + H2O (R04744, EC 4.2.1.17). Catalysed by enoyl-CoA hydratase: BAS4420.
15. (S)-Hydroxydecanoyl-CoA <=> 3-Oxodecanoyl-CoA. (S)-Hydroxydecanoyl-CoA + NAD+ <=> 3-Oxodecanoyl-CoA + NADH + H+ (R04743, EC 1.1.1.35). Catalysed by 3-hydroxyacyl-CoA dehydrogenase: BAS4877.
16. 3-Oxodecanoyl-CoA <=> Octanoyl-CoA + Acetyl-CoA. Octanoyl-CoA + Acetyl-CoA <=> CoA + 3-Oxodecanoyl-CoA (R03778, EC 2.3.1.16). Catalysed by acetyl-CoA acyltransferase: BAS4876.
17. Octanoyl-CoA => trans-Oct-2-enoyl-CoA. Reaction R03777. No gene is listed for this step.
18. trans-Oct-2-enoyl-CoA <=> (S)-3-Hydroxyoctanoyl-CoA. (S)-3-Hydroxyoctanoyl-CoA <=> trans-Oct-2-enoyl-CoA + H2O (R04746, EC 4.2.1.17). Catalysed by enoyl-CoA hydratase: BAS4420.
19. (S)-3-Hydroxyoctanoyl-CoA <=> 3-Oxooctanoyl-CoA. (S)-3-Hydroxyoctanoyl-CoA + NAD+ <=> 3-Oxooctanoyl-CoA + NADH + H+ (R04745, EC 1.1.1.35). Catalysed by 3-hydroxyacyl-CoA dehydrogenase: BAS4877.
20. 3-Oxooctanoyl-CoA <=> Hexanoyl-CoA + Acetyl-CoA. Hexanoyl-CoA + Acetyl-CoA <=> CoA + 3-Oxooctanoyl-CoA (R04747, EC 2.3.1.16). Catalysed by acetyl-CoA acyltransferase: BAS4876.
21. Hexanoyl-CoA => trans-Hex-2-enoyl-CoA. Hexanoyl-CoA + FAD <=> trans-Hex-2-enoyl-CoA + FADH2 (R04751, EC 1.3.8.1). Catalysed by butyryl-CoA dehydrogenase: BAS5190.
22. trans-Hex-2-enoyl-CoA <=> (S)-Hydroxyhexanoyl-CoA. Reaction R04749. No gene is listed for this step.
23. (S)-Hydroxyhexanoyl-CoA <=> 3-Oxohexanoyl-CoA. (S)-Hydroxyhexanoyl-CoA + NAD+ <=> 3-Oxohexanoyl-CoA + NADH + H+ (R04748, EC 1.1.1.35). Catalysed by 3-hydroxyacyl-CoA dehydrogenase: BAS4877.
24. 3-Oxohexanoyl-CoA <=> Butanoyl-CoA + Acetyl-CoA. Acetyl-CoA + Butanoyl-CoA <=> CoA + 3-Oxohexanoyl-CoA (R01177, EC 2.3.1.16, 2.3.1.9). Catalysed by acetyl-CoA C-acetyltransferase: BAS3418, BAS3932, BAS5193; acetyl-CoA acyltransferase: BAS4876.
25. Butanoyl-CoA <=> Crotonoyl-CoA. Butanoyl-CoA + FAD <=> FADH2 + Crotonoyl-CoA (R01175, EC 1.3.8.1). Catalysed by butyryl-CoA dehydrogenase: BAS5190.
26. Crotonoyl-CoA <=> (S)-3-Hydroxybutanoyl-CoA. (S)-3-Hydroxybutanoyl-CoA <=> Crotonoyl-CoA + H2O (R03026, EC 4.2.1.17). Catalysed by enoyl-CoA hydratase: BAS4420.
27. (S)-3-Hydroxybutanoyl-CoA <=> Acetoacetyl-CoA. (S)-3-Hydroxybutanoyl-CoA + NAD+ <=> Acetoacetyl-CoA + NADH + H+ (R01975, EC 1.1.1.35). Catalysed by 3-hydroxyacyl-CoA dehydrogenase: BAS4877.
28. Acetoacetyl-CoA <=> Acetyl-CoA. 2 Acetyl-CoA <=> CoA + Acetoacetyl-CoA (R00238, EC 2.3.1.16, 2.3.1.9). Catalysed by acetyl-CoA C-acetyltransferase: BAS3418, BAS3932, BAS5193; acetyl-CoA acyltransferase: BAS4876.

[Further reactions]
* Hexadecanoic acid => Palmitoyl-CoA. ATP + Hexadecanoic acid + CoA <=> AMP + Palmitoyl-CoA + Diphosphate (R01280, EC 6.2.1.3). Catalysed by long-chain-fatty-acid---CoA ligase: BAS1019, BAS4422.
* Hexadecanoyl-[acp] => 3-Oxostearoyl-[acp]. Hexadecanoyl-[acp] + Malonyl-[acyl-carrier protein] <=> 3-Oxostearoyl-[acp] + Acyl-carrier protein + CO2 (R07762, EC 2.3.1.179). Catalysed by 3-oxoacyl-[acyl-carrier-protein] synthase II: BAS1096.
* 3-Oxostearoyl-[acp] => (3R)-3-Hydroxyoctadecanoyl-[acyl-carrier protein]. 3-Oxostearoyl-[acp] + NADPH + H+ <=> (3R)-3-Hydroxyoctadecanoyl-[acyl-carrier protein] + NADP+ (R07763, EC 1.1.1.100). Catalysed by 3-oxoacyl-[acyl-carrier protein] reductase: BAS0174, BAS1712, BAS2979, BAS3138, BAS3188, BAS3349, BAS3635, BAS3702, BAS4522.
* (3R)-3-Hydroxyoctadecanoyl-[acyl-carrier protein] => (2E)-Octadecenoyl-[acp]. (3R)-3-Hydroxyoctadecanoyl-[acyl-carrier protein] <=> (2E)-Octadecenoyl-[acp] + H2O (R07764, EC 2.3.1.-, 4.2.1.-). Catalysed by 3-hydroxyacyl-[acyl-carrier-protein] dehydratase: BAS2701, BAS5116.
* (2E)-Octadecenoyl-[acp] => Octadecanoyl-[acyl-carrier protein]. (2E)-Octadecenoyl-[acp] + NADH + H+ <=> Octadecanoyl-[acyl-carrier protein] + NAD+ (R07765, EC 1.3.1.9). Catalysed by enoyl-[acyl-carrier protein] reductase I: BAS1139.

The pathway described above: Fatty acid metabolism - Bacillus anthracis Sterne
KEGG pathway bat01212
Class: Pathway map

[Modules complete in this genome]
* beta-Oxidation, acyl-CoA synthesis (M00086)
* Fatty acid biosynthesis, initiation (M00082)
* Fatty acid biosynthesis, elongation (M00083)
